Cardiolipin Biosynthesis CL(a-15:0/17:0/i-18:0/19:0) (SMP0665077)

Organism: Rattus norvegicus
Category: Metabolite Pathway / Metabolic
Propagated by homology from SMP0224565

Description:
Cardiolipin (CL) is an important component of the inner mitochondrial membrane where it constitutes about 20% of the total lipid composition. It is essential for the optimal function of numerous enzymes that are involved in mitochondrial energy metabolism (Wikipedia). Cardiolipin biosynthesis occurs mainly in the mitochondria, but there also exists an alternative synthesis route for CDP-diacylglycerol that takes place in the endoplasmic reticulum. This second route may supplement this pathway. All membrane-localized enzymes are coloured dark green in the image. First, dihydroxyacetone phosphate (or glycerone phosphate) from glycolysis is used by the cytosolic enzyme glycerol-3-phosphate dehydrogenase [NAD(+)] to synthesize sn-glycerol 3-phosphate. Second, the mitochondrial outer membrane enzyme glycerol-3-phosphate acyltransferase esterifies an acyl-group to the sn-1 position of sn-glycerol 3-phosphate to form 1-acyl-sn-glycerol 3-phosphate (lysophosphatidic acid or LPA). Third, the enzyme 1-acyl-sn-glycerol-3-phosphate acyltransferase converts LPA into phosphatidic acid (PA or 1,2-diacyl-sn-glycerol 3-phosphate) by esterifying an acyl-group to the sn-2 position of the glycerol backbone. PA is then transferred to the inner mitochondrial membrane to continue cardiolipin synthesis. Fourth, magnesium-dependent phosphatidate cytidylyltransferase catalyzes the conversion of PA into CDP-diacylglycerol. Fifth, CDP-diacylglycerol--glycerol-3-phosphate 3-phosphatidyltransferase synthesizes phosphatidylglycerophosphate (PGP). Sixth, phosphatidylglycerophosphatase and protein-tyrosine phosphatase dephosphorylates PGP to form phosphatidylglycerol (PG). Last, cardiolipin synthase catalyzes the synthesis of cardiolipin by transferring a phosphatidyl group from a second CDP-diacylglycerol to PG. It requires a divalent metal cation cofactor.

References:
PMID 15057822, PMID 22673903, PMID 15489334, PMID 15632090